One subsystem of AGORA2 Enterococcus faecalis B594, a genome-scale metabolic model of Enterococcus faecalis B594, version 2.01: 22 reactions and 17 genes.

1. 4-amino-4-deoxychorismate synthase, EC 2.6.1.85
   chorismate + L-glutamine → 4-amino-4-deoxychorismate + L-glutamate  (cytosol)

2. 4-aminobenzoate synthase, EC 4.1.3.38
   4-amino-4-deoxychorismate → 4-Aminobenzoate + H+ + Pyruvate  (cytosol)

3. dihydropteroate synthase, EC 2.5.1.15
   2-Amino-4-hydroxy-6-hydroxymethyl-7,8-dihydropteridine + 4-Aminobenzoate → Dihydropteroate + H2O  (cytosol)
   Genes: SAW_RS18920

4. dihydrofolate synthase, EC 6.3.2.12
   ATP + Dihydropteroate + L-glutamate → ADP + 7,8-Dihydrofolate + H+ + phosphate  (cytosol)
   Genes: 1157365.3.2704_11_19.peg

5. dihydrofolate reductase, EC 1.5.1.3
   7,8-Dihydrofolate + NADP+ ⇌ Folate + NADPH  (cytosol)
   Genes: SAW_RS19585 or SAW_RS11670

6. Dihydrofolate Reductase, EC 1.5.1.3
   7,8-Dihydrofolate + H+ + NADPH ⇌ NADP+ + 5,6,7,8-Tetrahydrofolate  (cytosol)
   Genes: 1157365.3.1524_12.peg or 1157365.3.280_12.peg or 1157365.3.3202_12.peg

7. TetrahydrofolateL-glutamate gamma-ligase (ADP-forming), EC 6.3.2.17
   ATP + L-glutamate + 5,6,7,8-Tetrahydrofolate → ADP + H+ + phosphate + Tetrahydrofolyl-[Glu](2)  (cytosol)
   Genes: 1157365.3.2704_11_19.peg

8. Formate-Tetrahydrofolate Ligase, EC 6.3.2.17
   ATP + Formate + 5,6,7,8-Tetrahydrofolate → 10-Formyltetrahydrofolate + ADP + phosphate  (cytosol)
   Genes: SAW_RS12370

9. Folylpolyglutamate Synthetase (10Fthf), EC 6.3.2.17
   10-Formyltetrahydrofolate + ATP + 4 L-glutamate → 10-formyltetrahydrofolate-[Glu](5) + ADP + 3 H2O + H+ + phosphate  (cytosol)
   Genes: SAW_RS19830 and SAW_RS19830

10. Methenyltetrahydrofolate Cyclohydrolase, EC 3.5.4.9
   H2O + 5,10-Methenyltetrahydrofolate ⇌ 10-Formyltetrahydrofolate + H+  (cytosol)
   Genes: SAW_RS12370 or (SAW_RS08695 and SAW_RS08695)

11. dihydropteroate synthase, EC 2.5.1.15
   2-Amino-4-hydroxy-6-hydroxymethyl-7,8-dihydropteridine diphosphate + 4-Aminobenzoate → Dihydropteroate + Diphosphate  (cytosol)
   Genes: 1157365.3.3078.peg

12. alkaline phosphatase (Dihydroneopterin), EC 3.1.3.1
   7,8-dihydroneopterin 3-triphosphate(4-) + 3 H2O → Dihydroneopterin + 2 H+ + 3 phosphate  (cytosol)
   Genes: SAW_RS17570

13. dihydroneopterin aldolase, EC 4.1.2.25
   Dihydroneopterin → 2-Amino-4-hydroxy-6-hydroxymethyl-7,8-dihydropteridine + glycolaldehyde  (cytosol)
   Genes: 1157365.3.3082_7.peg

14. 2-amino-4-hydroxy-6-hydroxymethyldihydropteridine diphosphokinase, EC 2.7.6.3
   2-Amino-4-hydroxy-6-hydroxymethyl-7,8-dihydropteridine + ATP → 2-Amino-4-hydroxy-6-hydroxymethyl-7,8-dihydropteridine diphosphate + AMP + H+  (cytosol)
   Genes: 1157365.3.3081.peg

15. Meso-diaminopimelate D-dehydrogenase, EC 1.4.1.16
   meso-2,6-Diaminoheptanedioate + H2O + NADP+ ⇌ H+ + L-2-Amino-6-oxopimelate + NADPH + Ammonium  (cytosol)
   Genes: 1157365.3.1456.peg

16. 5-Formethyltetrahydrofolate Cyclo-Ligase, EC 6.3.3.2
   5-formyltetrahydrofolate(2-) + ATP → ADP + 5,10-Methenyltetrahydrofolate + phosphate  (cytosol)
   Genes: SAW_RS16990

17. Methylenetetrahydrofolate Dehydrogenase (NADP), EC 1.5.1.5
   5,10-Methylenetetrahydrofolate + NADP+ ⇌ 5,10-Methenyltetrahydrofolate + NADPH  (cytosol)
   Genes: SAW_RS08695 and SAW_RS08695

18. methylenetetrahydrofolate reductase NADPH2, EC 1.5.1.20
   5-Methyltetrahydrofolate + NADP+ ⇌ 2 H+ + 5,10-Methylenetetrahydrofolate + NADPH  (cytosol)

19. GTP 7, 8-8, 9-Dihydrolase, EC 3.5.4.16
   GTP + H2O → Formamidopyrimidine nucleoside triphosphate  (cytosol)
   Genes: SAW_RS18930

20. Formamidopyrimidine Nucleoside Triphosphate 7, 8-8, 9-Dihydrolase, EC 3.5.4.16
   Formamidopyrimidine nucleoside triphosphate + H2O → 2,5-Diaminopyrimidine nucleoside triphosphate + Formate + H+  (cytosol)
   Genes: SAW_RS18930

21. GTP 7, 8-8, 9-Dihydrolase, EC 3.5.4.16
   2,5-Diaminopyrimidine nucleoside triphosphate → 2,5-Diamino-6-(5-triphosphoryl-3,4-trihydroxy-2-oxopentyl)- amino-4-oxopyrimidine  (cytosol)
   Genes: SAW_RS18930

22. 2-Amino-4-Hydroxy-6- (Erythro-1, 2, 3-Trihydroxypropyl) Dihydropteridine Triphosphate 7, 8-8, 9-Dihydrolase, EC 3.5.4.16
   7,8-dihydroneopterin 3-triphosphate(4-) + H2O → 2,5-Diamino-6-(5-triphosphoryl-3,4-trihydroxy-2-oxopentyl)- amino-4-oxopyrimidine  (cytosol)
   Genes: SAW_RS18930

Subsystem: Folate metabolism